Path2Models BMID000000142273: Riboflavin metabolism
Organism: Escherichia coli (strain ATCC 9637 / CCM 2024 / DSM 1116 / NCIMB 8666 / NRRL B-766 / W)
13 reactions and 18 genes.
The model assigns no subsystems; reactions are grouped by the KEGG pathway of their KEGG reaction, so a group may be only a fragment of its pathway. Arrows are two-way because the pipeline did not curate directions.

1. ATP:FMN adenylyltransferase (MNXR55426_i), EC 2.7.7.2
   H(+) + ATP + flavin mononucleotide ⇌ diphosphate(3-) + FAD  (intracellular)
   Genes: ECW_m0024 or MetaCyc_GJE5_24_MONOMER

2. GTP 7,8-8,9-dihydrolase (diphosphate-forming) (MNXR2835_i), EC 3.5.4.25
   3 H2O + GTP ⇌ 2 H(+) + diphosphate(3-) + formate + 2,5-diamino-4-hydroxy-6-(5-phosphonatoribosylamino)pyrimidine(3-)  (intracellular)
   Genes: ECW_m1371 or MetaCyc_GJE5_1368_MONOMER

3. 2,5-Diamino-6-hydroxy-4-(5-phosphoribosylamino)-pyrimidine 2-aminohydrolase (MNXR1583_i), EC 3.5.4.26
   H(+) + H2O + 2,5-diamino-4-hydroxy-6-(5-phosphonatoribosylamino)pyrimidine(3-) ⇌ NH4(+) + 5-amino-6-(5-phospho-D-ribosylamino)uracil  (intracellular)
   Genes: ECW_m0483 or MetaCyc_GJE5_482_MONOMER

4. 5-amino-6-(5-phosphoribitylamino)uracil:NADP+ 1'-oxidoreductase (MNXR745_i), EC 1.1.1.193
   H(+) + 5-amino-6-(5-phospho-D-ribosylamino)uracil + NADPH ⇌ 5-amino-6-(5-phospho-D-ribitylamino)uracil + NADP(+)  (intracellular)
   Genes: ECW_m0483 or MetaCyc_GJE5_482_MONOMER

5. R07280 (MNXR4352_i), EC 3.1.3.-
   5-amino-6-(D-ribitylamino)uracil + phosphate ⇌ 5-amino-6-(5-phospho-D-ribitylamino)uracil + H2O  (intracellular)

6. FMNH2:NADP+ oxidoreductase (MNXR55424_i), EC 1.5.1.-, 1.5.1.29, 1.5.1.38, 1.5.1.39
   2 H(+) + flavin mononucleotide + NADPH ⇌ FMNH2 + NADP(+)  (intracellular)
   Genes: ECW_m1047 or ECW_m4144 or MetaCyc_GJE5_4134_MONOMER or MetaCyc_GJE5_1044_MONOMER

7. FMNH2:NAD+ oxidoreductase (MNXR55427_i), EC 1.5.1.-, 1.5.1.29, 1.5.1.39, 1.5.1.41, 1.5.1.42
   2 H(+) + NADH(2-) + flavin mononucleotide ⇌ FMNH2 + NAD(+)  (intracellular)
   Genes: ECW_m4144 or ECW_m1047

8. D-ribulose 5-phosphate formate-lyase (L-3,4-dihydroxybutan-2-one 4-phosphate-forming) (MNXR55201_i), EC 4.1.99.12
   H(+) + 1-deoxy-L-glycero-tetrulose 4-phosphate + formate ⇌ D-ribulose 5-phosphate(2-)  (intracellular)
   Genes: ECW_m3307 or MetaCyc_GJE5_3301_MONOMER

9. riboflavin-5-phosphate phosphohydrolase (acid optimum) (MNXR54973_i), EC 3.1.3.-, 3.1.3.2
   H2O + flavin mononucleotide ⇌ riboflavin + phosphate  (intracellular)
   Genes: ECW_m1091 or ECW_m4420

10. ATP:riboflavin 5'-phosphotransferase (MNXR55877_i), EC 2.7.1.26
   H(+) + flavin mononucleotide + ADP ⇌ riboflavin + ATP  (intracellular)
   Genes: ECW_m0024 or MetaCyc_GJE5_24_MONOMER

11. 6,7-Dimethyl-8-(1-D-ribityl)lumazine:6,7-dimethyl-8-(1-D-ribityl)lumazine 2,3-butanediyltransferase (MNXR4584_i), EC 2.5.1.9
   H(+) + riboflavin + 5-amino-6-(D-ribitylamino)uracil ⇌ H(+) + 2 6,7-dimethyl-8-(1-D-ribityl)lumazine  (intracellular)
   Genes: ECW_m1829 or MetaCyc_GJE5_483_MONOMER or MetaCyc_GJE5_1826_MONOMER

12. 5-amino-6-(D-ribitylamino)uracil butanedionetransferase (MNXR55878_i), EC 2.5.1.78, 2.5.1.9
   H(+) + 6,7-dimethyl-8-(1-D-ribityl)lumazine + 2 H2O + phosphate ⇌ H(+) + 1-deoxy-L-glycero-tetrulose 4-phosphate + 5-amino-6-(D-ribitylamino)uracil  (intracellular)
   Genes: ECW_m0484 or MetaCyc_GJE5_483_MONOMER

13. CTP:riboflavin 5'-phosphotransferase (MNXR57281_i), EC 2.7.1.161
   H(+) + CDP + flavin mononucleotide ⇌ riboflavin + CTP(3-)  (intracellular)
   Genes: ECW_m0024

Genes: ECW_m3307, MetaCyc_GJE5_3301_MONOMER, ECW_m0024, MetaCyc_GJE5_24_MONOMER, ECW_m1091, ECW_m4420, ECW_m1371, MetaCyc_GJE5_1368_MONOMER, ECW_m0483, MetaCyc_GJE5_482_MONOMER, ECW_m0484, MetaCyc_GJE5_483_MONOMER, ECW_m1829, MetaCyc_GJE5_1826_MONOMER, ECW_m1047, ECW_m4144, MetaCyc_GJE5_4134_MONOMER, MetaCyc_GJE5_1044_MONOMER